Pathway: Alanine, aspartate and glutamate metabolism - Francisella tularensis subsp. holarctica FSC200
KEGG pathway fti00250
Organism: Francisella tularensis subsp. holarctica FSC200 (Prokaryotes > Bacteria > other Gammaproteobacteria > Francisella)
The steps and any description are KEGG's general ones. This genome's genes are matched to them by orthology.
Class: Metabolism > Amino acid metabolism

Reactions:
* L-Glutamate => 4-Aminobutanoate. L-Glutamate <=> 4-Aminobutanoate + CO2 (R00261, EC 4.1.1.15). Catalysed by glutamate decarboxylase: gad (FTS_1815).
* L-Glutamate <=> Ammonia + 2-Oxoglutarate. L-Glutamate + NADP+ + H2O <=> 2-Oxoglutarate + Ammonia + NADPH + H+ (R00248, EC 1.4.1.4). Catalysed by glutamate dehydrogenase (NADP+): gdhA (FTS_0265).
* L-Glutamate => L-Glutamine. ATP + L-Glutamate + Ammonia <=> ADP + Orthophosphate + L-Glutamine (R00253, EC 6.3.1.2). Catalysed by glutamine synthetase: glnA (FTS_1848).
* L-Glutamine => Ammonia + L-Glutamate. L-Glutamine + H2O <=> L-Glutamate + Ammonia (R00256, EC 3.5.1.2, 6.3.5.5). Catalysed by glutaminase: glsA (FTS_1849); carbamoyl-phosphate synthase large subunit: carB (FTS_0027); carbamoyl-phosphate synthase small subunit: carA (FTS_0028).
* L-Glutamine => Carbamoyl phosphate. 2 ATP + L-Glutamine + HCO3- + H2O <=> 2 ADP + Orthophosphate + L-Glutamate + Carbamoyl phosphate (R00575, EC 6.3.5.5). Catalysed by carbamoyl-phosphate synthase large subunit: carB; carbamoyl-phosphate synthase small subunit: carA.
* 2-Oxoglutaramate => 2-Oxoglutarate. 2-Oxoglutaramate + H2O <=> 2-Oxoglutarate + Ammonia (R00269, EC 3.5.1.3). Catalysed by omega-amidase: FTS_0641.
* L-Glutamine => D-Glucosamine 6-phosphate. L-Glutamine + D-Fructose 6-phosphate <=> L-Glutamate + D-Glucosamine 6-phosphate (R00768, EC 2.6.1.16). Catalysed by glutamine---fructose-6-phosphate transaminase (isomerizing): glmS (FTS_0455), FTS_0854.
* L-Glutamine => 5-Phosphoribosylamine. 5-Phosphoribosylamine + Diphosphate + L-Glutamate <=> L-Glutamine + 5-Phospho-alpha-D-ribose 1-diphosphate + H2O (R01072, EC 2.4.2.14). Catalysed by amidophosphoribosyltransferase: purF (FTS_1813).
* (S)-1-Pyrroline-5-carboxylate <=> L-Glutamate. (S)-1-Pyrroline-5-carboxylate + NAD+ + 2 H2O <=> L-Glutamate + NADH + H+ (R00707, EC 1.2.1.88). Catalysed by RHH-type transcriptional regulator, proline utilization regulon repressor / proline dehydrogenase / delta 1-pyrroline-5-carboxylate dehydrogenase: putA (FTS_0798).
* (S)-1-Pyrroline-5-carboxylate <=> L-Glutamate. (S)-1-Pyrroline-5-carboxylate + NADP+ + 2 H2O <=> L-Glutamate + NADPH + H+ (R00708, EC 1.2.1.88). Catalysed by RHH-type transcriptional regulator, proline utilization regulon repressor / proline dehydrogenase / delta 1-pyrroline-5-carboxylate dehydrogenase: putA.
* 2-Oxosuccinamate => Oxaloacetate. 2-Oxosuccinamate + H2O <=> Oxaloacetate + Ammonia (R00348, EC 3.5.1.3). Catalysed by omega-amidase: FTS_0641.
* L-Aspartate <=> Oxaloacetate. L-Aspartate + 2-Oxoglutarate <=> Oxaloacetate + L-Glutamate (R00355, EC 2.6.1.1). Catalysed by aspartate aminotransferase: aspC1 (FTS_0376), aat (FTS_0783).
* L-Aspartate => Oxaloacetate. L-Aspartate + H2O + Oxygen <=> Oxaloacetate + Ammonia + Hydrogen peroxide (R00357, EC 1.4.3.16). Catalysed by L-aspartate oxidase: nadB (FTS_1356).
* L-Aspartate => L-Alanine. L-Aspartate <=> L-Alanine + CO2 (R00397, EC 4.1.1.12). Catalysed by aspartate 4-decarboxylase: aspD (FTS_0320).
* L-Asparagine => L-Aspartate. L-Asparagine + H2O <=> L-Aspartate + Ammonia (R00485, EC 3.5.1.1). Catalysed by L-asparaginase: ansA (FTS_0845); L-asparaginase / beta-aspartyl-peptidase: ans (FTS_1392).
* L-Aspartate <=> L-Asparagine. ATP + L-Aspartate + L-Glutamine + H2O <=> AMP + Diphosphate + L-Asparagine + L-Glutamate (R00578, EC 6.3.5.4). Catalysed by asparagine synthase (glutamine-hydrolysing): wbtH (FTS_0599).
* L-Aspartate => N6-(1,2-Dicarboxyethyl)-AMP. GTP + IMP + L-Aspartate <=> GDP + Orthophosphate + N6-(1,2-Dicarboxyethyl)-AMP (R01135, EC 6.3.4.4). Catalysed by adenylosuccinate synthase: purA (FTS_1878).
* N6-(1,2-Dicarboxyethyl)-AMP => Fumarate. N6-(1,2-Dicarboxyethyl)-AMP <=> Fumarate + AMP (R01083, EC 4.3.2.2). Catalysed by adenylosuccinate lyase: purB (FTS_1802).
* L-Aspartate => N-Carbamoyl-L-aspartate. Carbamoyl phosphate + L-Aspartate <=> Orthophosphate + N-Carbamoyl-L-aspartate (R01397, EC 2.1.3.2). Catalysed by aspartate carbamoyltransferase catalytic subunit: pyrB (FTS_0026).
